1912896.5 (emmamglass/ProbioticsAndWomensHealth): Glycerophospholipid metabolism
Organism: Bacteroides ovatus
20 reactions and 35 genes.
The model file names no subsystems; reactions are grouped by the subsystem or pathway that their identifiers have in BiGG, VMH, KEGG or MetaCyc, so a group may be only a fragment of its pathway.
The model names genes by KEGG entries, such as lbi:LEPBI_I2554. These are probably homologs, not this organism's own genes.

1. Phsophatidyl-L-serine carboxy-lyase, EC 4.1.1.65
   ps_BS + H+ <=> Phosphatidylethanolamine + CO2  (cytosol)
   Genes: lbi:LEPBI_I2554 or boa:Bovatus_02295

2. Phosphatidylethanolamine phosphatidohydrolase, EC 3.1.4.4
   H2O + Phosphatidylethanolamine <=> 1,2-diacyl-sn-glycerol 3-phosphate + H+ + Aminoethanol  (cytosol)
   Genes: prb:X636_23710 or dex:HWD60_04795

3. Phosphatidylcholine phosphatidohydrolase, EC 3.1.4.4
   Lecithin + H2O <=> H+ + Choline + 1,2-diacyl-sn-glycerol 3-phosphate  (cytosol)
   Genes: prb:X636_23710 or dex:HWD60_04795

4. CTP:phosphatidate cytidyltransferase, EC 2.7.7.41
   CTP + 1,2-diacyl-sn-glycerol 3-phosphate <=> PPi + CDP-diacylglycerol  (cytosol)
   Genes: boa:Bovatus_04683 or boa:Bovatus_04290

5. CDPdiacylglycerol:sn-glycerol-3-phosphate 3-phosphatidyltransferase, EC 2.7.8.5
   CDP-diacylglycerol + Glycerol-3-phosphate <=> CMP + H+ + Phosphatidylglycerophosphate  (cytosol)
   Genes: ret:RHE_PB00101 or boa:Bovatus_01605

6. Phosphatidylglycerophosphate phosphohydrolase, EC 3.1.3.27
   Phosphatidylglycerophosphate + H2O <=> Phosphate + Phosphatidylglycerol  (cytosol)
   Genes: pit:PIN17_A0288 or boa:Bovatus_01607

7. cardiolipin synthase, EC 2.7.8.-
   2 Phosphatidylglycerol <=> Cardiolipin + Glycerol  (cytosol)
   Genes: xph:XppCFBP6546_13635 or eda:GWR55_14950 or abas:ACPOL_6827 or bxy:BXY_30980 or boa:Bovatus_02075

8. S-Adenosyl-L-methionine:phosphatidylethanolamine N-methyltransferase, EC 2.1.1.17
   S-Adenosyl-L-methionine + Phosphatidylethanolamine <=> Phosphatidyl-N-methylethanolamine + S-Adenosyl-homocysteine + H+  (cytosol)
   Genes: mesp:C1M53_08575

9. S-Adenosyl-L-Methionine:Phosphatidyl-N-Dimethylethanolamine N-Methyltransferase, EC 2.1.1.71
   Phosphatidyl-N-dimethylethanolamine + S-Adenosyl-L-methionine <=> S-Adenosyl-homocysteine + H+ + Lecithin  (cytosol)
   Genes: mesp:C1M53_08575

10. Phosphatidyl-N-Methylethanolamine N-Methyltransferase, EC 2.1.1.71
   S-Adenosyl-L-methionine + Phosphatidyl-N-methylethanolamine <=> S-Adenosyl-homocysteine + H+ + Phosphatidyl-N-dimethylethanolamine  (cytosol)
   Genes: mesp:C1M53_08575

11. L-2-Lysophosphatidylethanolamine aldehydohydrolase, EC 3.1.1.5
   L-1-Lysophosphatidylethanolamine + H2O <=> Carboxylic acid + H+ + Glycerophosphoethanolamine  (cytosol)
   Genes: dal:Dalk_2094 or aym:YM304_37040

12. 1-Acyl-sn-glycero-3-phosphoethanolamine aldehydohydrolase, EC 3.1.1.5
   L-2-Lysophosphatidylethanolamine + H2O <=> Carboxylic acid + H+ + Glycerophosphoethanolamine  (cytosol)
   Genes: dal:Dalk_2094 or aym:YM304_37040

13. 2-Lysophosphatidylcholine Acylhydrolase, EC 3.1.1.5
   2-Lysolecithin + H2O <=> Carboxylic acid + H+ + Glycerophosphocholine  (cytosol)
   Genes: dal:Dalk_2094 or aym:YM304_37040

14. Sn-Glycero-3-Phosphocholine Glycerophosphohydrolase, EC 3.1.4.2, 3.1.4.46
   Glycerophosphocholine + H2O => Choline + H+ + Glycerol-3-phosphate  (cytosol)
   Genes: bxy:BXY_18940 or bxy:BXY_18880 or arf:AR1Y2_2897 or ash:AL1_25590 or boa:Bovatus_03417 or btho:Btheta7330_01622 or boa:Bovatus_03411 or boa:Bovatus_04960 or boa:Bovatus_00089 or boa:Bovatus_03396 or boa:Bovatus_04962 or euz:DVS28_a5011 or boa:Bovatus_03397 or rsi:Runsl_2747 or boa:Bovatus_01198

15. 1.1.1.8-RXN, EC 1.1.1.94
   NAD + Glycerol-3-phosphate <=> Glycerone-phosphate + NADH + H+  (cytosol)
   Genes: boa:Bovatus_02187

16. Glycerol-3-Phosphate Dehydrogenase (Nad(P)+)-(Nadp), EC 1.1.1.94
   NADP + Glycerol-3-phosphate <=> NADPH + H+ + Glycerone-phosphate  (cytosol)
   Genes: boa:Bovatus_02187

17. RXN-6841, EC 1.1.5.3, 1.1.99.5
   FAD + Glycerol-3-phosphate <=> Glycerone-phosphate + FADH2  (cytosol)
   Genes: mgi:Mflv_4821

18. CTP:sn-glycerol-3-phosphate cytidylyltransferase, EC 2.7.7.39
   CTP + Glycerol-3-phosphate <=> CDPglycerol + PPi  (cytosol)

19. 2-Acyl-sn-glycero-3-phosphocholine acylhydrolase, EC 3.1.1.5
   3-Lysolecithin + H2O <=> Fatty acid + H+ + Glycerophosphocholine  (cytosol)
   Genes: dal:Dalk_2094 or aym:YM304_37040

20. Glycerophosphodiester phosphodiesterase (Glycerophosphoethanolamine), EC 3.1.4.2, 3.1.4.46
   Glycerophosphoethanolamine + H2O => Glycerol-3-phosphate + Aminoethanol + H+  (cytosol)
   Genes: bxy:BXY_18940 or bxy:BXY_18880 or arf:AR1Y2_2897 or ash:AL1_25590 or boa:Bovatus_03417 or btho:Btheta7330_01622 or boa:Bovatus_03411 or boa:Bovatus_04960 or boa:Bovatus_00089 or boa:Bovatus_03396 or boa:Bovatus_04962 or euz:DVS28_a5011 or boa:Bovatus_03397 or rsi:Runsl_2747 or boa:Bovatus_01198